AGORA2 Streptococcus agalactiae FSL S3 608: Fatty acid synthesis
Organism: Streptococcus agalactiae FSL S3 608
112 reactions and 7 genes.

1. 10-methyl-undecanoyl-ACPmalonyl-[acyl-carrier-protein] C-acyltransferase (decarboxylating) (3OAS10M11), EC 2.3.1.41
   10-methyl-undecanoyl-ACP + H+ + Malonyl-[acyl-carrier protein] => 12-methyl-3-oxo-tridecanoyl-ACP + acyl carrier protein + CO2  (cytosol)
   Genes: SAG0017_RS0109810 and (SAG0017_RS0103985 or SAG0017_RS0109785)

2. 12-methyl-3-oxo-tridecanoyl-ACPNADP+ oxidoreductase (3OAR12M13), EC 1.1.1.100
   12-methyl-3-oxo-tridecanoyl-ACP + H+ + NADPH <=> 12-methyl-3-hydroxy-tridecanoyl-ACP + NADP+  (cytosol)
   Genes: SAG0017_RS0103950 or SAG0017_RS0109790

3. 12-methyl-tridecanoyl-ACPmalonyl-[acyl-carrier-protein] C-acyltransferase (decarboxylating) (3OAS12M13), EC 2.3.1.41
   12-methyl-tridecanoyl-ACP + H+ + Malonyl-[acyl-carrier protein] => 14-methyl-3-oxo-pentadecanoyl-ACP + acyl carrier protein + CO2  (cytosol)
   Genes: (SAG0017_RS0103985 or SAG0017_RS0109785) and SAG0017_RS0109810

4. 14-methyl-3-oxo-pentadecanoyl-ACPNADP+ oxidoreductase (3OAR14M15), EC 1.1.1.100
   14-methyl-3-oxo-pentadecanoyl-ACP + H+ + NADPH <=> 14-methyl-3-hydroxy-pentadecanoyl-ACP + NADP+  (cytosol)
   Genes: SAG0017_RS0109790 or SAG0017_RS0103950

5. 2-methylpropionyl-ACPmalonyl-[acyl-carrier-protein] C-acyltransferase (decarboxylating) (3OAS2M3), EC 2.3.1.41
   2-methylpropionyl-ACP,isobutyryl-ACP + H+ + Malonyl-[acyl-carrier protein] => 4-methyl-3-oxo-pentanoyl-ACP + acyl carrier protein + CO2  (cytosol)
   Genes: (SAG0017_RS0103985 or SAG0017_RS0109785) and SAG0017_RS0109810

6. 4-methyl-3-oxo-pentanoyl-ACPNADP+ oxidoreductase (3OAR4M5), EC 1.1.1.100
   4-methyl-3-oxo-pentanoyl-ACP + H+ + NADPH <=> 4-methyl-3-hydroxy-pentanoyl-ACP + NADP+  (cytosol)
   Genes: SAG0017_RS0109790 or SAG0017_RS0103950

7. 3-methylbutanoyl-ACPmalonyl-[acyl-carrier-protein] C-acyltransferase (decarboxylating) (3OAS3M4), EC 2.3.1.41
   3-methylbutanoyl-ACP,isovaleryl-ACP + H+ + Malonyl-[acyl-carrier protein] => 5-methyl-3-oxo-hexanoyl-ACP + acyl carrier protein + CO2  (cytosol)
   Genes: (SAG0017_RS0109785 or SAG0017_RS0103985) and SAG0017_RS0109810

8. 5-methyl-3-oxo-hexanoyl-ACPNADP+ oxidoreductase (3OAR5M6), EC 1.1.1.100
   5-methyl-3-oxo-hexanoyl-ACP + H+ + NADPH <=> 5-methyl-3-hydroxy-hexanoyl-ACP + NADP+  (cytosol)
   Genes: SAG0017_RS0109790 or SAG0017_RS0103950

9. 5-methyl-3-hydroxy-hexanoyl-ACP hydro-lyase (3HAD5M6), EC 4.2.1.59
   5-methyl-3-hydroxy-hexanoyl-ACP => 5-methyl-trans-hex-2-enoyl-ACP + H2O  (cytosol)

10. 5mthex2eACP[c][e]:nad[c]P+ oxidoreductase (A-specific) (EAR5M6), EC 1.3.1.10
   5-methyl-trans-hex-2-enoyl-ACP + H+ + NADPH => 5-methyl-hexanoyl-ACP + NADP+  (cytosol)

11. 5-methyl-hexanoyl-ACPmalonyl-[acyl-carrier-protein] C-acyltransferase (decarboxylating) (3OAS5M6), EC 2.3.1.41
   5-methyl-hexanoyl-ACP + H+ + Malonyl-[acyl-carrier protein] => 7-methyl-3-oxo-octanoyl-ACP + acyl carrier protein + CO2  (cytosol)
   Genes: (SAG0017_RS0109785 or SAG0017_RS0103985) and SAG0017_RS0109810

12. 7-methyl-3-oxo-octanoyl-ACPNADP+ oxidoreductase (3OAR7M8), EC 1.1.1.100
   7-methyl-3-oxo-octanoyl-ACP + H+ + NADPH <=> 7-methyl-3-hydroxy-octanoyl-ACP + NADP+  (cytosol)
   Genes: SAG0017_RS0103950 or SAG0017_RS0109790

13. 7-methyl-3-hydroxy-octanoyl-ACP hydro-lyase (3HAD7M8), EC 4.2.1.59
   7-methyl-3-hydroxy-octanoyl-ACP => 7-methyl-trans-oct-2-enoyl-ACP + H2O  (cytosol)

14. 7mtoct2eACP[c][e]:nad[c]P+ oxidoreductase (A-specific) (EAR7M8), EC 1.3.1.10
   7-methyl-trans-oct-2-enoyl-ACP + H+ + NADPH => 7-methyl-octanoyl-ACP + NADP+  (cytosol)

15. 7-methyl-octanoyl-ACPmalonyl-[acyl-carrier-protein] C-acyltransferase (decarboxylating) (3OAS7M8), EC 2.3.1.41
   7-methyl-octanoyl-ACP + H+ + Malonyl-[acyl-carrier protein] => 9-methyl-3-oxo-decanoyl-ACP + acyl carrier protein + CO2  (cytosol)
   Genes: SAG0017_RS0109810 and (SAG0017_RS0103985 or SAG0017_RS0109785)

16. 9-methyl-3-oxo-decanoyl-ACPNADP+ oxidoreductase (3OAR9M10), EC 1.1.1.100
   9-methyl-3-oxo-decanoyl-ACP + H+ + NADPH <=> 9-methyl-3-hydroxy-decanoyl-ACP + NADP+  (cytosol)
   Genes: SAG0017_RS0103950 or SAG0017_RS0109790

17. 9-methyl-3-hydroxy-decanoyl-ACP hydro-lyase (3HAD9M10), EC 4.2.1.59
   9-methyl-3-hydroxy-decanoyl-ACP => 9-methyl-trans-dec-2-enoyl-ACP + H2O  (cytosol)

18. 9mtdec2eACP[c][e]:nad[c]P+ oxidoreductase (A-specific (EAR9M10), EC 1.3.1.10
   9-methyl-trans-dec-2-enoyl-ACP + H+ + NADPH => 9-methyl-decanoyl-ACP + NADP+  (cytosol)

19. 9-methyl-decanoyl-ACPmalonyl-[acyl-carrier-protein] C-acyltransferase (decarboxylating) (3OAS9M10), EC 2.3.1.41
   9-methyl-decanoyl-ACP + H+ + Malonyl-[acyl-carrier protein] => 11-methyl-3-oxo-dodecanoyl-ACP + acyl carrier protein + CO2  (cytosol)
   Genes: (SAG0017_RS0103985 or SAG0017_RS0109785) and SAG0017_RS0109810

20. 11-methyl-3-oxo-dodecanoyl-ACPNADP+ oxidoreductase (3OAR11M12), EC 1.1.1.100
   11-methyl-3-oxo-dodecanoyl-ACP + H+ + NADPH <=> 11-methyl-3-hydroxy-dodecanoyl-ACP + NADP+  (cytosol)
   Genes: SAG0017_RS0109790 or SAG0017_RS0103950

21. 11-methyl-3-hydroxy-dodecanoyl-ACP hydro-lyase (3HAD11M12), EC 4.2.1.59
   11-methyl-3-hydroxy-dodecanoyl-ACP => 11-methyl-trans-dodec-2-enoyl-ACP + H2O  (cytosol)

22. 11-methyl-trans-dodec-2-enoyl-ACPNAD+ oxidoreductase (A-specific) (EAR11M12x), EC 1.3.1.9
   11-methyl-trans-dodec-2-enoyl-ACP + H+ + NADH => 11-methyl-dodecanoyl-ACP + NAD+  (cytosol)

23. 11-methyl-dodecanoyl-ACPmalonyl-[acyl-carrier-protein] C-acyltransferase (decarboxylating) (3OAS11M12), EC 2.3.1.41
   11-methyl-dodecanoyl-ACP + H+ + Malonyl-[acyl-carrier protein] => 13-methyl-3-oxo-tetra-decanoyl-ACP + acyl carrier protein + CO2  (cytosol)
   Genes: SAG0017_RS0109810 and (SAG0017_RS0109785 or SAG0017_RS0103985)

24. 13-methyl-3-oxo-tetra-decanoyl-ACPNADP+ oxidoreductase (3OAR13M14), EC 1.1.1.100
   13-methyl-3-oxo-tetra-decanoyl-ACP + H+ + NADPH <=> 13-methyl-3-hydroxy-tetra-decanoyl-ACP + NADP+  (cytosol)
   Genes: SAG0017_RS0109790 or SAG0017_RS0103950

25. 13-methyl-3-hydroxy-tetra-decanoyl-ACP hydro-lyase (3HAD13M14), EC 4.2.1.59
   13-methyl-3-hydroxy-tetra-decanoyl-ACP => 13-methyl-trans-tetra-dec-2-enoyl-ACP + H2O  (cytosol)

26. 13-methyl-trans-tetra-dec-2-enoyl-ACPNAD+ oxidoreductase (A-specific) (EAR13M14x), EC 1.3.1.9
   13-methyl-trans-tetra-dec-2-enoyl-ACP + H+ + NADH => 13-methyl-tetra-decanoyl-ACP + NAD+  (cytosol)

27. 13-methyl-tetra-decanoyl-ACPmalonyl-[acyl-carrier-protein] C-acyltransferase (decarboxylating) (3OAS13M14), EC 2.3.1.41
   13-methyl-tetra-decanoyl-ACP + H+ + Malonyl-[acyl-carrier protein] => 15-methyl-3-oxo-hexa-decanoyl-ACP + acyl carrier protein + CO2  (cytosol)
   Genes: (SAG0017_RS0109785 or SAG0017_RS0103985) and SAG0017_RS0109810

28. 15-methyl-3-oxo-hexa-decanoyl-ACPNADP+ oxidoreductase (3OAR15M16), EC 1.1.1.100
   15-methyl-3-oxo-hexa-decanoyl-ACP + H+ + NADPH <=> 15-methyl-3-hydroxy-hexa-decanoyl-ACP + NADP+  (cytosol)
   Genes: SAG0017_RS0109790 or SAG0017_RS0103950

29. 15-methyl-3-hydroxy-hexa-decanoyl-ACP hydro-lyase (3HAD15M16), EC 4.2.1.59
   15-methyl-3-hydroxy-hexa-decanoyl-ACP => 15-methyl-trans-hexa-dec-2-enoyl-ACP + H2O  (cytosol)

30. 15mtpalm2eACP[c][e]:nad[c]P+ oxidoreductase (A-specific) (EAR15M16), EC 1.3.1.10
   15-methyl-trans-hexa-dec-2-enoyl-ACP + H+ + NADPH => 15-methyl-hexa-decanoyl-ACP + NADP+  (cytosol)

31. 4-methyl-3-oxo-hexanoyl-ACPmalonyl-[acyl-carrier-protein] C-acyltransferase (decarboxylating) (3OAS4M3O6), EC 2.3.1.41
   2-methylbutanoyl-ACP,2-methylbutyryl-ACP + H+ + Malonyl-[acyl-carrier protein] => 4-methyl-3-oxo-hexanoyl-ACP + acyl carrier protein + CO2  (cytosol)
   Genes: SAG0017_RS0109810 and (SAG0017_RS0109785 or SAG0017_RS0103985)

32. 4-methyl-3-oxo-hexanoyl-ACPNADP+ oxidoreductase (3OAR4M6), EC 1.1.1.100
   4-methyl-3-oxo-hexanoyl-ACP + H+ + NADPH <=> 4-methyl-3-hydroxy-hexanoyl-ACP + NADP+  (cytosol)
   Genes: SAG0017_RS0103950 or SAG0017_RS0109790

33. 4-methyl-3-hydroxy-hexanoyl-ACP hydro-lyase (3HAD4M6), EC 4.2.1.59
   4-methyl-3-hydroxy-hexanoyl-ACP => 4-methyl-trans-hex-2-enoyl-ACP + H2O  (cytosol)

34. 4mthex2eACP[c][e]:nad[c]P+ oxidoreductase (A-specific) (EAR4M6), EC 1.3.1.10
   4-methyl-trans-hex-2-enoyl-ACP + H+ + NADPH => 4-methyl-hexanoyl-ACP + NADP+  (cytosol)

35. 4-methyl-hexanoyl-ACPmalonyl-[acyl-carrier-protein] C-acyltransferase (decarboxylating) (3OAS4M6), EC 2.3.1.41
   4-methyl-hexanoyl-ACP + H+ + Malonyl-[acyl-carrier protein] => 6-methyl-3-oxo-octanoyl-ACP + acyl carrier protein + CO2  (cytosol)
   Genes: SAG0017_RS0109810 and (SAG0017_RS0109785 or SAG0017_RS0103985)

36. 6-methyl-3-oxo-octanoyl-ACPNADP+ oxidoreductase (3OAR6M8), EC 1.1.1.100
   6-methyl-3-oxo-octanoyl-ACP + H+ + NADPH <=> 6-methyl-3-hydroxy-octanoyl-ACP + NADP+  (cytosol)
   Genes: SAG0017_RS0109790 or SAG0017_RS0103950

37. 6-methyl-3-hydroxy-octanoyl-ACP hydro-lyase (3HAD6M8), EC 4.2.1.59
   6-methyl-3-hydroxy-octanoyl-ACP => 6-methyl-trans-oct-2-enoyl-ACP + H2O  (cytosol)

38. 6mtoct2eACP[c][e]:nad[c]P+ oxidoreductase (A-specific) (EAR6M8), EC 1.3.1.10
   6-methyl-trans-oct-2-enoyl-ACP + H+ + NADPH => 6-methyl-octanoyl-ACP + NADP+  (cytosol)

39. 6-methyl-octanoyl-ACPmalonyl-[acyl-carrier-protein] C-acyltransferase (decarboxylating) (3OAS6M8), EC 2.3.1.41
   6-methyl-octanoyl-ACP + H+ + Malonyl-[acyl-carrier protein] => 8-methyl-3-oxo-decanoyl-ACP + acyl carrier protein + CO2  (cytosol)
   Genes: (SAG0017_RS0109785 or SAG0017_RS0103985) and SAG0017_RS0109810

40. 8-methyl-3-oxo-decanoyl-ACPNADP+ oxidoreductase (3OAR8M10), EC 1.1.1.100
   8-methyl-3-oxo-decanoyl-ACP + H+ + NADPH <=> 8-methyl-3-hydroxy-decanoyl-ACP + NADP+  (cytosol)
   Genes: SAG0017_RS0103950 or SAG0017_RS0109790

41. 8-methyl-3-hydroxy-decanoyl-ACP hydro-lyase (3HAD8M10), EC 4.2.1.59
   8-methyl-3-hydroxy-decanoyl-ACP => 8-methyl-trans-dec-2-enoyl-ACP + H2O  (cytosol)

42. 8-methyl-trans-dec-2-enoyl-ACPNAD+ oxidoreductase (A-specific) (EAR8M10x), EC 1.3.1.9
   8-methyl-trans-dec-2-enoyl-ACP + H+ + NADH => 8-methyl-decanoyl-ACP + NAD+  (cytosol)

43. 8-methyl-decanoyl-ACPmalonyl-[acyl-carrier-protein] C-acyltransferase (decarboxylating) (3OAS8M10), EC 2.3.1.41
   8-methyl-decanoyl-ACP + H+ + Malonyl-[acyl-carrier protein] => 10-methyl-3-oxo-dodecanoyl-ACP + acyl carrier protein + CO2  (cytosol)
   Genes: (SAG0017_RS0103985 or SAG0017_RS0109785) and SAG0017_RS0109810

44. 10-methyl-3-oxo-dodecanoyl-ACPNADP+ oxidoreductase (3OAR10M12), EC 1.1.1.100
   10-methyl-3-oxo-dodecanoyl-ACP + H+ + NADPH <=> 10-methyl-3-hydroxy-dodecanoyl-ACP + NADP+  (cytosol)
   Genes: SAG0017_RS0103950 or SAG0017_RS0109790

45. 10-methyl-3-hydroxy-dodecanoyl-ACP hydro-lyase (3HAD10M12), EC 4.2.1.59
   10-methyl-3-hydroxy-dodecanoyl-ACP => 10-methyl-trans-dodec-2-enoyl-ACP + H2O  (cytosol)

46. 10mtddec2eACP[c][e]:nad[c]P+ oxidoreductase (A-specific) (EAR10M12), EC 1.3.1.10
   10-methyl-trans-dodec-2-enoyl-ACP + H+ + NADPH => 10-methyl-dodecanoyl-ACP + NADP+  (cytosol)

47. 10-methyl-dodecanoyl-ACPmalonyl-[acyl-carrier-protein] C-acyltransferase (decarboxylating) (3OAS10M12), EC 2.3.1.41
   10-methyl-dodecanoyl-ACP + H+ + Malonyl-[acyl-carrier protein] => 12-methyl-3-oxo-tetra-decanoyl-ACP + acyl carrier protein + CO2  (cytosol)
   Genes: SAG0017_RS0109810 and (SAG0017_RS0103985 or SAG0017_RS0109785)

48. 12-methyl-3-oxo-tetra-decanoyl-ACPNADP+ oxidoreductase (3OAR12M14), EC 1.1.1.100
   12-methyl-3-oxo-tetra-decanoyl-ACP + H+ + NADPH <=> 12-methyl-3-hydroxy-tetra-decanoyl-ACP + NADP+  (cytosol)
   Genes: SAG0017_RS0109790 or SAG0017_RS0103950

49. 12-methyl-3-hydroxy-tetra-decanoyl-ACP hydro-lyase (3HAD12M14), EC 4.2.1.59
   12-methyl-3-hydroxy-tetra-decanoyl-ACP => 12-methyl-trans-tetra-dec-2-enoyl-ACP + H2O  (cytosol)

50. 12-methyl-trans-tetra-dec-2-enoyl-ACPNAD+ oxidoreductase (A-specific) (EAR12M14x), EC 1.3.1.9
   12-methyl-trans-tetra-dec-2-enoyl-ACP + H+ + NADH => 12-methyl-tetra-decanoyl-ACP + NAD+  (cytosol)

51. 12-methyl-tetra-decanoyl-ACPmalonyl-[acyl-carrier-protein] C-acyltransferase (decarboxylating) (3OAS12M14), EC 2.3.1.41
   12-methyl-tetra-decanoyl-ACP + H+ + Malonyl-[acyl-carrier protein] => 14-methyl-3-oxo-hexa-decanoyl-ACP + acyl carrier protein + CO2  (cytosol)
   Genes: SAG0017_RS0109810 and (SAG0017_RS0109785 or SAG0017_RS0103985)

52. 14-methyl-3-oxo-hexa-decanoyl-ACPNADP+ oxidoreductase (3OAR14M16), EC 1.1.1.100
   14-methyl-3-oxo-hexa-decanoyl-ACP + H+ + NADPH <=> 14-methyl-3-hydroxy-hexa-decanoyl-ACP + NADP+  (cytosol)
   Genes: SAG0017_RS0109790 or SAG0017_RS0103950

53. 14-methyl-3-hydroxy-hexa-decanoyl-ACP hydro-lyase (3HAD14M16), EC 4.2.1.59
   14-methyl-3-hydroxy-hexa-decanoyl-ACP => 14-methyl-trans-hexa-dec-2-enoyl-ACP + H2O  (cytosol)

54. 14mtpalm2eACP[c][e]:nad[c]P+ oxidoreductase (A-specific) (EAR14M16), EC 1.3.1.10
   14-methyl-trans-hexa-dec-2-enoyl-ACP + H+ + NADPH => 14-methyl-hexa-decanoyl-ACP + NADP+  (cytosol)

55. 4-methyl-pentanoyl-ACPmalonyl-[acyl-carrier-protein] C-acyltransferase (decarboxylating) (3OAS4M5), EC 2.3.1.41
   4-methyl-pentanoyl-ACP + H+ + Malonyl-[acyl-carrier protein] => 6-methyl-3-oxo-heptanoyl-ACP + acyl carrier protein + CO2  (cytosol)
   Genes: SAG0017_RS0109810 and (SAG0017_RS0103985 or SAG0017_RS0109785)

56. 6-methyl-3-oxo-heptanoyl-ACPNADP+ oxidoreductase (3OAR6M7), EC 1.1.1.100
   6-methyl-3-oxo-heptanoyl-ACP + H+ + NADPH <=> 6-methyl-3-hydroxy-heptanoyl-ACP + NADP+  (cytosol)
   Genes: SAG0017_RS0103950 or SAG0017_RS0109790

57. 6-methyl-heptanoyl-ACPmalonyl-[acyl-carrier-protein] C-acyltransferase (decarboxylating) (3OAS6M7), EC 2.3.1.41
   6-methyl-heptanoyl-ACP + H+ + Malonyl-[acyl-carrier protein] => 8-methyl-3-oxo-nonanoyl-ACP + acyl carrier protein + CO2  (cytosol)
   Genes: SAG0017_RS0109810 and (SAG0017_RS0103985 or SAG0017_RS0109785)

58. 8-methyl-3-oxo-nonanoyl-ACPNADP+ oxidoreductase (3OAR8M9), EC 1.1.1.100
   8-methyl-3-oxo-nonanoyl-ACP + H+ + NADPH <=> 8-methyl-3-hydroxy-nonanoyl-ACP + NADP+  (cytosol)
   Genes: SAG0017_RS0109790 or SAG0017_RS0103950

59. 8-methyl-nonanoyl-ACPmalonyl-[acyl-carrier-protein] C-acyltransferase (decarboxylating) (3OAS8M9), EC 2.3.1.41
   8-methyl-nonanoyl-ACP + H+ + Malonyl-[acyl-carrier protein] => 10-methyl-3-oxo-undecanoyl-ACP + acyl carrier protein + CO2  (cytosol)
   Genes: (SAG0017_RS0109785 or SAG0017_RS0103985) and SAG0017_RS0109810

60. 10-methyl-3-oxo-undecanoyl-ACPNADP+ oxidoreductase (3OAR10M11), EC 1.1.1.100
   10-methyl-3-oxo-undecanoyl-ACP + H+ + NADPH <=> 10-methyl-3-hydroxy-undecanoyl-ACP + NADP+  (cytosol)
   Genes: SAG0017_RS0103950 or SAG0017_RS0109790

61. Fatty-Acid- Coenzyme A Ligase (Tetradecanoate) (FACOAL140i), EC 6.2.1.3
   ATP + CoA + tetradecanoate (n-C14:0) => AMP + Diphosphate + Tetradecanoyl-CoA (n-C14:0CoA)  (cytosol)
   Genes: SAG0017_RS0101510

62. C160 Fatty Acid Activation (FACOAL160i), EC 6.2.1.3
   ATP + CoA + Hexadecanoate (n-C16:0) => AMP + Palmitoyl-CoA (n-C16:0CoA) + Diphosphate  (cytosol)
   Genes: SAG0017_RS0101510

63. Fatty-Acid- Coenzyme A Ligase (Hexadecenoate) (FACOAL161)
   ATP + CoA + Hexadecenoate (n-C16:1) <=> AMP + Hexadecenoyl-CoA (n-C16:1CoA) + Diphosphate  (cytosol)
   Genes: SAG0017_RS0101510

64. C180 Fatty Acid Activation (FACOAL180i), EC 6.2.1.3
   ATP + CoA + octadecanoate (n-C18:0) => AMP + Diphosphate + Stearoyl-CoA (n-C18:0CoA)  (cytosol)
   Genes: SAG0017_RS0101510

65. C181 Fatty Acid Activation (FACOAL181i), EC 6.2.1.3
   ATP + CoA + octadecenoate (n-C18:1) => AMP + Octadecenoyl-CoA (n-C18:1CoA) + Diphosphate  (cytosol)
   Genes: SAG0017_RS0101510

66. fatty-acid--CoA ligase (ANTEISO15) (FACOALAI15), EC 6.2.1.3
   ATP + CoA + Fatty acid (Anteiso-C15:0) <=> fa4coa,Anteiso-C15:0 CoA Anteisopentadecanoyl-CoA + AMP + Diphosphate  (cytosol)
   Genes: SAG0017_RS0101510

67. fatty-acid--CoA ligase (ANTEISO17) (FACOALAI17), EC 6.2.1.3
   ATP + CoA + Fatty acid (Anteiso-C17:0) <=> fa12coa,Anteiso-C17:0 CoA Anteisoheptadecanoyl-CoA + AMP + Diphosphate  (cytosol)
   Genes: SAG0017_RS0101510

68. fatty-acid--CoA ligase (ISO14) (FACOALI14), EC 6.2.1.3
   ATP + CoA + Fatty acid (Iso-C14:0) <=> AMP + fa1coa,Iso-C14:0 CoA Isotetradecanoyl-CoA + Diphosphate  (cytosol)
   Genes: SAG0017_RS0101510

69. fatty-acid--CoA ligase (ISO15) (FACOALI15), EC 6.2.1.3
   ATP + CoA + Fatty acid (Iso-C15:0) <=> AMP + fa3coa,Iso-C15:0 CoA Isopentadecanoyl-CoA + Diphosphate  (cytosol)
   Genes: SAG0017_RS0101510

70. fatty-acid--CoA ligase (ISO16) (FACOALI16), EC 6.2.1.3
   ATP + CoA + Fatty acid (iso-C16:0) <=> AMP + fa6coa,Iso-C16:0 CoA Isohexadecanoyl-CoA + Diphosphate  (cytosol)
   Genes: SAG0017_RS0101510

71. fatty-acid--CoA ligase (ISO17) (FACOALI17), EC 6.2.1.3
   ATP + CoA + Fatty acid (Iso-C17:0) <=> AMP + fa11coa, Iso-C17:0 CoA Isoheptadecanoyl-CoA + Diphosphate  (cytosol)
   Genes: SAG0017_RS0101510

72. 3-hydroxyacyl-CoA dehydrogenase (acetoacetyl-CoA) (HACD1), EC 1.1.1.35
   Acetoacetyl-CoA + H+ + NADH <=> (S)-3-hydroxybutanoyl-CoA(4-) + NAD+  (cytosol)
   Genes: SAG0017_RS0105180 and unknown gene

73. 3-hydroxyacyl-CoA dehydrogenase (3-oxohexanoyl-CoA) (HACD2), EC 1.1.1.35
   3-Oxohexanoyl-CoA + H+ + NADH <=> (S)-3-Hydroxyhexanoyl-CoA + NAD+  (cytosol)
   Genes: unknown gene and SAG0017_RS0105180

74. 3-hydroxyacyl-CoA dehydrogenase (3-oxooctanoyl-CoA) (HACD3), EC 1.1.1.35
   3-Oxooctanoyl-CoA + H+ + NADH <=> (S)-3-Hydroxyoctanoyl-CoA + NAD+  (cytosol)
   Genes: SAG0017_RS0105180 and unknown gene

75. 3-hydroxyacyl-CoA dehydrogenase (3-oxodecanoyl-CoA) (HACD4), EC 1.1.1.35
   3-Oxodecanoyl-CoA + H+ + NADH <=> (S)-3-Hydroxydecanoyl-CoA + NAD+  (cytosol)
   Genes: SAG0017_RS0105180 and unknown gene

76. 3-hydroxyacyl-CoA dehydrogenase (3-oxododecanoyl-CoA) (HACD5), EC 1.1.1.35
   3-Oxododecanoyl-CoA + H+ + NADH <=> (S)-3-Hydroxydodecanoyl-CoA + NAD+  (cytosol)
   Genes: SAG0017_RS0105180 and unknown gene

77. 3-hydroxyacyl-CoA dehydrogenase (3-oxotetradecanoyl-CoA) (HACD6), EC 1.1.1.35
   3-Oxotetradecanoyl-CoA + H+ + NADH <=> (S)-3-Hydroxytetradecanoyl-CoA + NAD+  (cytosol)
   Genes: unknown gene and SAG0017_RS0105180

78. 3-hydroxyacyl-CoA dehydrogenase (3-oxohexadecanoyl-CoA) (HACD7), EC 1.1.1.35
   3-oxopalmitoyl-CoA(4-) + H+ + NADH <=> (S)-3-Hydroxyhexadecanoyl-CoA + NAD+  (cytosol)
   Genes: SAG0017_RS0105180 and unknown gene

79. 3-hydroxyacyl-CoA dehydrogenase (2-Methylacetoacetyl-CoA) (HACD9), EC 1.1.1.35
   (2S,3S)-3-hydroxy-2-methylbutanoyl-CoA(4-) + NAD+ <=> 2-methylacetoacetyl-CoA(4-) + H+ + NADH  (cytosol)
   Genes: SAG0017_RS0105180 and unknown gene

80. 3-hydroxyadipyl-CoA dehydrogenase (NADH) (HADPCOADH3), EC 1.1.1.35
   (3S)-3-Hydroxyadipyl-CoA + NAD+ => H+ + NADH + 3-Oxoadipyl-CoA  (cytosol)
   Genes: unknown gene and SAG0017_RS0105180

81. beta-ketoacyl-ACP synthase (KAS14), EC 2.3.1.41
   Acetyl-ACP + H+ + Malonyl-[acyl-carrier protein] => acyl carrier protein + Acetoacetyl-ACP + CO2  (cytosol)
   Genes: (SAG0017_RS0103985 or SAG0017_RS0109785) and SAG0017_RS0109810

82. 3-oxoacyl-[acyl-carrier-protein] reductase (n-C4:0) (3OAR40), EC 1.1.1.100
   Acetoacetyl-ACP + H+ + NADPH <=> (3R)-3-Hydroxyacyl-[acyl-carrier protein] + NADP+  (cytosol)
   Genes: SAG0017_RS0109790 or SAG0017_RS0103950

83. 3-hydroxyacyl-[acyl-carrier-protein] dehydratase (n-C4:0) (3HAD40), EC 4.2.1.59
   (3R)-3-Hydroxyacyl-[acyl-carrier protein] => But-2-enoyl-[acyl-carrier protein] + H2O  (cytosol)

84. enoyl-[acyl-carrier-protein] reductase (NADH) (n-C4:0) (EAR40x), EC 1.3.1.9
   But-2-enoyl-[acyl-carrier protein] + H+ + NADH => Butyryl-ACP (n-C4:0ACP) + NAD+  (cytosol)

85. 3-oxoacyl-[acyl-carrier-protein] synthase (n-C6:0) (3OAS60), EC 2.3.1.41
   Butyryl-ACP (n-C4:0ACP) + H+ + Malonyl-[acyl-carrier protein] => 3-Oxohexanoyl-[acyl-carrier protein] + acyl carrier protein + CO2  (cytosol)
   Genes: SAG0017_RS0109810 and (SAG0017_RS0109785 or SAG0017_RS0103985)

86. 3-oxoacyl-[acyl-carrier-protein] reductase (n-C6:0) (3OAR60), EC 1.1.1.100
   3-Oxohexanoyl-[acyl-carrier protein] + H+ + NADPH <=> (R)-3-Hydroxyhexanoyl-[acyl-carrier protein] + NADP+  (cytosol)
   Genes: SAG0017_RS0109790 or SAG0017_RS0103950

87. 3-hydroxyacyl-[acyl-carrier-protein] dehydratase (n-C6:0) (3HAD60), EC 4.2.1.59
   (R)-3-Hydroxyhexanoyl-[acyl-carrier protein] => H2O + trans-Hex-2-enoyl-[acyl-carrier protein]  (cytosol)

88. enoyl-[acyl-carrier-protein] reductase (NADH) (n-C6:0) (EAR60x), EC 1.3.1.9
   H+ + NADH + trans-Hex-2-enoyl-[acyl-carrier protein] => Hexanoyl-ACP (n-C6:0ACP) + NAD+  (cytosol)

89. 3-oxoacyl-[acyl-carrier-protein] synthase (n-C8:0) (3OAS80), EC 2.3.1.41
   H+ + Hexanoyl-ACP (n-C6:0ACP) + Malonyl-[acyl-carrier protein] => 3-Oxooctanoyl-[acyl-carrier protein] + acyl carrier protein + CO2  (cytosol)
   Genes: (SAG0017_RS0103985 or SAG0017_RS0109785) and SAG0017_RS0109810

90. 3-oxoacyl-[acyl-carrier-protein] reductase (n-C8:0) (3OAR80), EC 1.1.1.100
   3-Oxooctanoyl-[acyl-carrier protein] + H+ + NADPH <=> (R)-3-Hydroxyoctanoyl-[acyl-carrier protein] + NADP+  (cytosol)
   Genes: SAG0017_RS0109790 or SAG0017_RS0103950

91. 3-hydroxyacyl-[acyl-carrier-protein] dehydratase (n-C8:0) (3HAD80), EC 4.2.1.59
   (R)-3-Hydroxyoctanoyl-[acyl-carrier protein] => H2O + trans-Oct-2-enoyl-[acyl-carrier protein]  (cytosol)

92. enoyl-[acyl-carrier-protein] reductase (NADH) (n-C8:0) (EAR80x), EC 1.3.1.9
   H+ + NADH + trans-Oct-2-enoyl-[acyl-carrier protein] => NAD+ + Octanoyl-ACP (n-C8:0ACP)  (cytosol)

93. 3-oxoacyl-[acyl-carrier-protein] synthase (n-C10:0) (3OAS100), EC 2.3.1.41
   H+ + Malonyl-[acyl-carrier protein] + Octanoyl-ACP (n-C8:0ACP) => 3-Oxodecanoyl-[acyl-carrier protein] + acyl carrier protein + CO2  (cytosol)
   Genes: SAG0017_RS0109810 and (SAG0017_RS0109785 or SAG0017_RS0103985)

94. 3-oxoacyl-[acyl-carrier-protein] reductase (n-C10:0) (3OAR100), EC 1.1.1.100
   3-Oxodecanoyl-[acyl-carrier protein] + H+ + NADPH <=> (R)-3-Hydroxydecanoyl-[acyl-carrier protein] + NADP+  (cytosol)
   Genes: SAG0017_RS0103950 or SAG0017_RS0109790

95. 3-hydroxyacyl-[acyl-carrier-protein] dehydratase (n-C10:0) (3HAD100), EC 4.2.1.59
   (R)-3-Hydroxydecanoyl-[acyl-carrier protein] => H2O + trans-Dec-2-enoyl-[acyl-carrier protein]  (cytosol)

96. enoyl-[acyl-carrier-protein] reductase (NADH) (n-C10:0) (EAR100x), EC 1.3.1.9
   H+ + NADH + trans-Dec-2-enoyl-[acyl-carrier protein] => Decanoyl-ACP (n-C10:0ACP) + NAD+  (cytosol)

97. 3-oxoacyl-[acyl-carrier-protein] synthase (n-C12:0) (3OAS120), EC 2.3.1.41
   Decanoyl-ACP (n-C10:0ACP) + H+ + Malonyl-[acyl-carrier protein] => 3-Oxododecanoyl-[acyl-carrier protein] + acyl carrier protein + CO2  (cytosol)
   Genes: (SAG0017_RS0103985 or SAG0017_RS0109785) and SAG0017_RS0109810

98. 3-oxoacyl-[acyl-carrier-protein] reductase (n-C12:0) (3OAR120), EC 1.1.1.100
   3-Oxododecanoyl-[acyl-carrier protein] + H+ + NADPH <=> (R)-3-Hydroxydodecanoyl-[acyl-carrier protein] + NADP+  (cytosol)
   Genes: SAG0017_RS0109790 or SAG0017_RS0103950

99. 3-hydroxyacyl-[acyl-carrier-protein] dehydratase (n-C12:0) (3HAD120), EC 4.2.1.59
   (R)-3-Hydroxydodecanoyl-[acyl-carrier protein] => H2O + trans-Dodec-2-enoyl-[acyl-carrier protein]  (cytosol)

100. enoyl-[acyl-carrier-protein] reductase (NADH) (n-C12:0) (EAR120x), EC 1.3.1.9
   H+ + NADH + trans-Dodec-2-enoyl-[acyl-carrier protein] => Dodecanoyl-ACP (n-C12:0ACP) + NAD+  (cytosol)

101. 3-oxoacyl-[acyl-carrier-protein] synthase (n-C14:0) (3OAS140), EC 2.3.1.41
   Dodecanoyl-ACP (n-C12:0ACP) + H+ + Malonyl-[acyl-carrier protein] => 3-Oxotetradecanoyl-[acyl-carrier protein] + acyl carrier protein + CO2  (cytosol)
   Genes: SAG0017_RS0109810 and (SAG0017_RS0109785 or SAG0017_RS0103985)

102. 3-oxoacyl-[acyl-carrier-protein] reductase (n-C14:0) (3OAR140), EC 1.1.1.100
   3-Oxotetradecanoyl-[acyl-carrier protein] + H+ + NADPH <=> (R)-3-Hydroxytetradecanoyl-[acyl-carrier protein] + NADP+  (cytosol)
   Genes: SAG0017_RS0103950 or SAG0017_RS0109790

103. 3-hydroxyacyl-[acyl-carrier-protein] dehydratase (n-C14:0) (3HAD140), EC 4.2.1.59
   (R)-3-Hydroxytetradecanoyl-[acyl-carrier protein] => H2O + trans-Tetradec-2-enoyl-[acyl-carrier protein]  (cytosol)

104. enoyl-[acyl-carrier-protein] reductase (NADH) (n-C14:0) (EAR140x), EC 1.3.1.9
   H+ + NADH + trans-Tetradec-2-enoyl-[acyl-carrier protein] => Myristoyl-ACP (n-C14:0ACP) + NAD+  (cytosol)

105. 3-oxoacyl-[acyl-carrier-protein] synthase (n-C16:0) (3OAS160), EC 2.3.1.41
   H+ + Malonyl-[acyl-carrier protein] + Myristoyl-ACP (n-C14:0ACP) => 3-Oxohexadecanoyl-[acyl-carrier protein] + acyl carrier protein + CO2  (cytosol)
   Genes: SAG0017_RS0109810 and (SAG0017_RS0103985 or SAG0017_RS0109785)

106. 3-oxoacyl-[acyl-carrier-protein] reductase (n-C16:0) (3OAR160), EC 1.1.1.100
   3-Oxohexadecanoyl-[acyl-carrier protein] + H+ + NADPH <=> R-3-hydroxypalmitoyl-[acyl-carrier protein] + NADP+  (cytosol)
   Genes: SAG0017_RS0103950 or SAG0017_RS0109790

107. 3-hydroxyacyl-[acyl-carrier-protein] dehydratase (n-C16:0) (3HAD160), EC 4.2.1.59
   R-3-hydroxypalmitoyl-[acyl-carrier protein] => H2O + trans-Hexadec-2-enoyl-[acyl-carrier protein]  (cytosol)

108. enoyl-[acyl-carrier-protein] reductase (NADH) (n-C16:0) (EAR160x), EC 1.3.1.9
   H+ + NADH + trans-Hexadec-2-enoyl-[acyl-carrier protein] => NAD+ + Palmitoyl-ACP (n-C16:0ACP)  (cytosol)

109. 3-oxoacyl-[acyl-carrier-protein] synthase (n-C18:0) (3OAS180), EC 2.3.1.41
   H+ + Malonyl-[acyl-carrier protein] + Palmitoyl-ACP (n-C16:0ACP) => 3-Oxooctadecanoyl-[acyl-carrier protein] + acyl carrier protein + CO2  (cytosol)
   Genes: SAG0017_RS0109810 and (SAG0017_RS0103985 or SAG0017_RS0109785)

110. 3-oxoacyl-[acyl-carrier-protein] reductase (n-C18:0) (3OAR180), EC 1.1.1.100
   3-Oxooctadecanoyl-[acyl-carrier protein] + H+ + NADPH <=> (R)-3-Hydroxyoctadecanoyl-[acyl-carrier protein] + NADP+  (cytosol)
   Genes: SAG0017_RS0109790 or SAG0017_RS0103950

111. 3-hydroxyacyl-[acyl-carrier-protein] dehydratase (n-C18:0) (3HAD180), EC 4.2.1.59
   (R)-3-Hydroxyoctadecanoyl-[acyl-carrier protein] => H2O + trans-octadec-2-enoyl-[acyl-carrier protein]  (cytosol)

112. enoyl-[acyl-carrier-protein] reductase (NADH) (n-C18:0) (EAR180x), EC 1.3.1.9
   H+ + NADH + trans-octadec-2-enoyl-[acyl-carrier protein] => NAD+ + Octadecanoyl-ACP (n-C18:0ACP)  (cytosol)